Gut microbiome atlas model msp_0729: Ether lipid metabolism
Organism: [Ruminococcaceae] bacterium CIM:MAG 1170 1 (metagenomic species pangenome msp_0729)
3 reactions.
The model file names no subsystems; reactions are grouped by the subsystem or pathway that their identifiers have in BiGG, VMH, KEGG or MetaCyc, so a group may be only a fragment of its pathway.

1. 1-Alkyl-2-acetyl-sn-glycero-3-phosphocholine acetohydrolase, EC 3.1.1.47
   H2O + 2-Acetyl-1-alkyl-sn-glycero-3-phosphocholine -> Acetate + H+ + 1-Alkyl-sn-glycero-3-phosphocholine  (cytosol)

2. rxn06663, EC 1.1.1.101
   NADPH + H+ + O-Alkylglycerone phosphate -> NADP + 1-Alkyl-sn-glycero-3-phosphate  (cytosol)

3. Acetyl-CoA:1-alkyl-sn-glycero-3-phosphate 2-O-acetyltransferase, EC 2.3.1.51
   Acyl-CoA + 1-Alkyl-sn-glycero-3-phosphate -> CoA + 2-Acyl-1-alkyl-sn-glycero-3-phosphate  (cytosol)